A KEGG organism pathway
Organism: Mycobacterium avium subsp. paratuberculosis E93 (Prokaryotes > Bacteria > Actinomycetota > Mycobacterium)
The steps and any description are KEGG's general ones. This genome's genes are matched to them by orthology.

Genes:
- RE97_02705: chemotaxis protein CheY [K03412; EC 3.1.1.61, 3.5.1.44]
- RE97_02690: protein-glutamate methylesterase [K03412; EC 3.1.1.61, 3.5.1.44]
- RE97_02700: chemotaxis protein CheR [K00575, K13924; EC 2.1.1.80, 2.1.1.80, 3.1.1.61]

The pathway described above: Bacterial chemotaxis - Mycobacterium avium subsp. paratuberculosis E93
KEGG pathway mavu02030
Class: Cellular Processes > Cell motility
